Transport reactions in Homo sapiens (part 15 of 20)
Subsystem of blankName (saracardoso/Metabolic_Models), a genome-scale metabolic model of Homo sapiens. It holds 4034 reactions and 586 genes.

2974. Transport of GlnProGlu, Extracellular
   H+ [extracellular] + Glutaminyl-Prolyl-Glutamate [extracellular] => H+ [cytosol] + Glutaminyl-Prolyl-Glutamate [cytosol]
   Genes: SLC15A1 or SLC15A2 Closed in the default model.

2975. Transport of GlnTrpGlu, Extracellular
   H+ [extracellular] + Glutaminyl-Tryptophanyl-Glutamate [extracellular] => H+ [cytosol] + Glutaminyl-Tryptophanyl-Glutamate [cytosol]
   Genes: SLC15A1 or SLC15A2 Closed in the default model.

2976. Transport of GlntyrLeu, Extracellular
   H+ [extracellular] + Glutaminyl-Tyrosyl-Leucine [extracellular] => H+ [cytosol] + Glutaminyl-Tyrosyl-Leucine [cytosol]
   Genes: SLC15A1 or SLC15A2 Closed in the default model.

2977. Transport of GluArgLeu, Extracellular
   H+ [extracellular] + Glutaminyl-Arginyl-Leucine [extracellular] => H+ [cytosol] + Glutaminyl-Arginyl-Leucine [cytosol]
   Genes: SLC15A1 or SLC15A2 Closed in the default model.

2978. Transport of GluAsnLeu, Extracellular
   H+ [extracellular] + Glutaminyl-Asparaginyl-Leucine [extracellular] => H+ [cytosol] + Glutaminyl-Asparaginyl-Leucine [cytosol]
   Genes: SLC15A1 or SLC15A2 Closed in the default model.

2979. Transport of GluGlu, Extracellular
   H+ [extracellular] + Glutamyl-Glutamate [extracellular] => H+ [cytosol] + Glutamyl-Glutamate [cytosol]
   Genes: SLC15A1 or SLC15A2 Closed in the default model.

2980. Transport of GluIleLys, Extracellular
   H+ [extracellular] + Glutamyl-Isoleucyl-Lysine [extracellular] => H+ [cytosol] + Glutamyl-Isoleucyl-Lysine [cytosol]
   Genes: SLC15A1 or SLC15A2 Closed in the default model.

2981. Transport of GluLeu, Extracellular
   H+ [extracellular] + Glutamyl-Leucine [extracellular] => H+ [cytosol] + Glutamyl-Leucine [cytosol]
   Genes: SLC15A1 or SLC15A2 Closed in the default model.

2982. Transport of GluMet, Extracellular
   H+ [extracellular] + Glutamyl-Methionine [extracellular] => H+ [cytosol] + Glutamyl-Methionine [cytosol]
   Genes: SLC15A1 or SLC15A2 Closed in the default model.

2983. Transport of GluMetHis, Extracellular
   H+ [extracellular] + Glutamyl-Methioninyl-Histidine [extracellular] => H+ [cytosol] + Glutamyl-Methioninyl-Histidine [cytosol]
   Genes: SLC15A1 or SLC15A2 Closed in the default model.

2984. Transport of GluThr, Extracellular
   H+ [extracellular] + Glutamyl-Threonine [extracellular] => H+ [cytosol] + Glutamyl-Threonine [cytosol]
   Genes: SLC15A1 or SLC15A2 Closed in the default model.

2985. Transport of GluThrLys, Extracellular
   H+ [extracellular] + Glutamyl-Threonyl-Lysine [extracellular] => H+ [cytosol] + Glutamyl-Threonyl-Lysine [cytosol]
   Genes: SLC15A1 or SLC15A2 Closed in the default model.

2986. Transport of GluTrpAla, Extracellular
   H+ [extracellular] + Glutamyl-Tryptophanyl-Alanine [extracellular] => H+ [cytosol] + Glutamyl-Tryptophanyl-Alanine [cytosol]
   Genes: SLC15A1 or SLC15A2 Closed in the default model.

2987. Transport of GlyHisAsn, Extracellular
   H+ [extracellular] + Glycyl-Histidyl-Asparagine [extracellular] => H+ [cytosol] + Glycyl-Histidyl-Asparagine [cytosol]
   Genes: SLC15A1 or SLC15A2 Closed in the default model.

2988. Transport of GlyHisLys, Extracellular
   H+ [extracellular] + Glycyl-Histidyl-Lysine [extracellular] => H+ [cytosol] + Glycyl-Histidyl-Lysine [cytosol]
   Genes: SLC15A1 or SLC15A2 Closed in the default model.

2989. Transport of GlyLysCys, Extracellular
   H+ [extracellular] + Glycyl-Lysyl-Cysteine [extracellular] => H+ [cytosol] + Glycyl-Lysyl-Cysteine [cytosol]
   Genes: SLC15A1 or SLC15A2 Closed in the default model.

2990. Transport of GlyLysPhe, Extracellular
   H+ [extracellular] + Glycyl-Lysyl-Phenylalanine [extracellular] => H+ [cytosol] + Glycyl-Lysyl-Phenylalanine [cytosol]
   Genes: SLC15A1 or SLC15A2 Closed in the default model.

2991. Transport of GlytyrLys, Extracellular
   H+ [extracellular] + Glycyl-Tyrosyl-Lysine [extracellular] => H+ [cytosol] + Glycyl-Tyrosyl-Lysine [cytosol]
   Genes: SLC15A1 or SLC15A2 Closed in the default model.

2992. Transport of GlyValHis, Extracellular
   H+ [extracellular] + Glycyl-Valyl-Histidine [extracellular] => H+ [cytosol] + Glycyl-Valyl-Histidine [cytosol]
   Genes: SLC15A1 or SLC15A2 Closed in the default model.

2993. Transport of HisArgCys, Extracellular
   H+ [extracellular] + Histidyl-Arginyl-Cysteine [extracellular] => H+ [cytosol] + Histidyl-Arginyl-Cysteine [cytosol]
   Genes: SLC15A1 or SLC15A2 Closed in the default model.

2994. Transport of HisArgSer, Extracellular
   H+ [extracellular] + Histidyl-Arginyl-Serine [extracellular] => H+ [cytosol] + Histidyl-Arginyl-Serine [cytosol]
   Genes: SLC15A1 or SLC15A2 Closed in the default model.

2995. Transport of HisAsp, Extracellular
   H+ [extracellular] + Histidyl-Aspartate [extracellular] => H+ [cytosol] + Histidyl-Aspartate [cytosol]
   Genes: SLC15A1 or SLC15A2 Closed in the default model.

2996. Transport of HisCysCys, Extracellular
   H+ [extracellular] + Histidyl-Cystyl-Cysteine [extracellular] => H+ [cytosol] + Histidyl-Cystyl-Cysteine [cytosol]
   Genes: SLC15A1 or SLC15A2 Closed in the default model.

2997. Transport of HisGlnAla, Extracellular
   H+ [extracellular] + Histidyl-Glutaminyl-Alanine [extracellular] => H+ [cytosol] + Histidyl-Glutaminyl-Alanine [cytosol]
   Genes: SLC15A1 or SLC15A2 Closed in the default model.

2998. Transport of HisGlu, Extracellular
   H+ [extracellular] + Histidyl-Glutamate [extracellular] => H+ [cytosol] + Histidyl-Glutamate [cytosol]
   Genes: SLC15A1 or SLC15A2 Closed in the default model.

2999. Transport of HisGluGln, Extracellular
   H+ [extracellular] + Histidyl-Glutamyl-Glutamine [extracellular] => H+ [cytosol] + Histidyl-Glutamyl-Glutamine [cytosol]
   Genes: SLC15A1 or SLC15A2 Closed in the default model.

3000. Transport of HisGlyLys, Extracellular
   H+ [extracellular] + Histidyl-Lysyl-Lysine [extracellular] => H+ [cytosol] + Histidyl-Lysyl-Lysine [cytosol]
   Genes: SLC15A1 or SLC15A2 Closed in the default model.

3001. Transport of HisHisLys, Extracellular
   H+ [extracellular] + Histidyl-Histidyl-Lysine [extracellular] => H+ [cytosol] + Histidyl-Histidyl-Lysine [cytosol]
   Genes: SLC15A1 or SLC15A2 Closed in the default model.

3002. Transport of HisLysAla, Extracellular
   H+ [extracellular] + Histidyl-Lysyl-Alanine [extracellular] => H+ [cytosol] + Histidyl-Lysyl-Alanine [cytosol]
   Genes: SLC15A1 or SLC15A2 Closed in the default model.

3003. Transport of HisLysGlu, Extracellular
   H+ [extracellular] + Histidyl-Lysyl-Glutamate [extracellular] => H+ [cytosol] + Histidyl-Lysyl-Glutamate [cytosol]
   Genes: SLC15A1 or SLC15A2 Closed in the default model.

3004. Transport of HisLysIle, Extracellular
   H+ [extracellular] + Histidyl-Lysyl-Isoleucine [extracellular] => H+ [cytosol] + Histidyl-Lysyl-Isoleucine [cytosol]
   Genes: SLC15A1 or SLC15A2 Closed in the default model.

3005. Transport of HisLysThr, Extracellular
   H+ [extracellular] + Histidyl-Lysyl-Threonine [extracellular] => H+ [cytosol] + Histidyl-Lysyl-Threonine [cytosol]
   Genes: SLC15A1 or SLC15A2 Closed in the default model.

3006. Transport of HisLysVal, Extracellular
   H+ [extracellular] + Histidyl-Lysyl-Valine [extracellular] => H+ [cytosol] + Histidyl-Lysyl-Valine [cytosol]
   Genes: SLC15A1 or SLC15A2 Closed in the default model.

3007. Transport of HisMet, Extracellular
   H+ [extracellular] + Histidyl-Methionine [extracellular] => H+ [cytosol] + Histidyl-Methionine [cytosol]
   Genes: SLC15A1 or SLC15A2 Closed in the default model.

3008. Transport of HisMetGln, Extracellular
   H+ [extracellular] + Histidyl-Methionyl-Glutamine [extracellular] => H+ [cytosol] + Histidyl-Methionyl-Glutamine [cytosol]
   Genes: SLC15A1 or SLC15A2 Closed in the default model.

3009. Transport of HisPheArg, Extracellular
   H+ [extracellular] + Histidyl-Phenylalanyl-Arginine [extracellular] => H+ [cytosol] + Histidyl-Phenylalanyl-Arginine [cytosol]
   Genes: SLC15A1 or SLC15A2 Closed in the default model.

3010. Transport of HisProLys, Extracellular
   H+ [extracellular] + Histidyl-Prolyl-Lysine [extracellular] => H+ [cytosol] + Histidyl-Prolyl-Lysine [cytosol]
   Genes: SLC15A1 or SLC15A2 Closed in the default model.

3011. Transport of HisTrpHis, Extracellular
   H+ [extracellular] + Histidyl-Tryptophanyl-Histidine [extracellular] => H+ [cytosol] + Histidyl-Tryptophanyl-Histidine [cytosol]
   Genes: SLC15A1 or SLC15A2 Closed in the default model.

3012. Transport of IleArgIle, Extracellular
   H+ [extracellular] + Isoleucyl-Arginyl-Isoleucine [extracellular] => H+ [cytosol] + Isoleucyl-Arginyl-Isoleucine [cytosol]
   Genes: SLC15A1 or SLC15A2 Closed in the default model.

3013. Transport of IleAsnHis, Extracellular
   H+ [extracellular] + Isoleucyl-Asparaginyl-Histidine [extracellular] => H+ [cytosol] + Isoleucyl-Asparaginyl-Histidine [cytosol]
   Genes: SLC15A1 or SLC15A2 Closed in the default model.

3014. Transport of IleAsp, Extracellular
   H+ [extracellular] + Isolecyl-Aspartate [extracellular] => H+ [cytosol] + Isolecyl-Aspartate [cytosol]
   Genes: SLC15A1 or SLC15A2 Closed in the default model.

3015. Transport of IleGlnGlu, Extracellular
   H+ [extracellular] + Isolecyl-Glutaminyl-Glutamate [extracellular] => H+ [cytosol] + Isolecyl-Glutaminyl-Glutamate [cytosol]
   Genes: SLC15A1 or SLC15A2 Closed in the default model.

3016. Transport of IleGlyArg, Extracellular
   H+ [extracellular] + Isolecyl-Glycyl-Arginine [extracellular] => H+ [cytosol] + Isolecyl-Glycyl-Arginine [cytosol]
   Genes: SLC15A1 or SLC15A2 Closed in the default model.

3017. Transport of IleProLys, Extracellular
   H+ [extracellular] + Isolecyl-Prolyl-Lysine [extracellular] => H+ [cytosol] + Isolecyl-Prolyl-Lysine [cytosol]
   Genes: SLC15A1 or SLC15A2 Closed in the default model.

3018. Transport of IleSerArg, Extracellular
   H+ [extracellular] + Isolecyl-Seryl-Arginine [extracellular] => H+ [cytosol] + Isolecyl-Seryl-Arginine [cytosol]
   Genes: SLC15A1 or SLC15A2 Closed in the default model.

3019. Transport of IleTrptyr, Extracellular
   H+ [extracellular] + Isolecyl-Tryptophanyl-Tyrosine [extracellular] => H+ [cytosol] + Isolecyl-Tryptophanyl-Tyrosine [cytosol]
   Genes: SLC15A1 or SLC15A2 Closed in the default model.

3020. Transport of LeuAlaArg, Extracellular
   H+ [extracellular] + Leucyl-Alanyl-Arginine [extracellular] => H+ [cytosol] + Leucyl-Alanyl-Arginine [cytosol]
   Genes: SLC15A1 or SLC15A2 Closed in the default model.

3021. Transport of LeuAsnAsp, Extracellular
   H+ [extracellular] + Leucyl-Asparaginyl-Aspartate [extracellular] => H+ [cytosol] + Leucyl-Asparaginyl-Aspartate [cytosol]
   Genes: SLC15A1 or SLC15A2 Closed in the default model.

3022. Transport of LeuAspLys, Extracellular
   H+ [extracellular] + Leucyl-Aspartyl-Lysine [extracellular] => H+ [cytosol] + Leucyl-Aspartyl-Lysine [cytosol]
   Genes: SLC15A1 or SLC15A2 Closed in the default model.

3023. Transport of LeuLeuTrp, Extracellular
   H+ [extracellular] + Leucyl-Leucyl-Tryptophan [extracellular] => H+ [cytosol] + Leucyl-Leucyl-Tryptophan [cytosol]
   Genes: SLC15A1 or SLC15A2 Closed in the default model.

3024. Transport of LeuPro, Extracellular
   H+ [extracellular] + Leucyl-Proline [extracellular] => H+ [cytosol] + Leucyl-Proline [cytosol]
   Genes: SLC15A1 or SLC15A2 Closed in the default model.

3025. Transport of LeuProArg, Extracellular
   H+ [extracellular] + Leucyl-Prolyl-Arginine [extracellular] => H+ [cytosol] + Leucyl-Prolyl-Arginine [cytosol]
   Genes: SLC15A1 or SLC15A2 Closed in the default model.

3026. Transport of LeuSerTrp, Extracellular
   H+ [extracellular] + Leucyl-Seryl-Tryptophan [extracellular] => H+ [cytosol] + Leucyl-Seryl-Tryptophan [cytosol]
   Genes: SLC15A1 or SLC15A2 Closed in the default model.

3027. Transport of LeuTrp, Extracellular
   H+ [extracellular] + Leucyl-Tryptophan [extracellular] => H+ [cytosol] + Leucyl-Tryptophan [cytosol]
   Genes: SLC15A1 or SLC15A2 Closed in the default model.

3028. Transport of LeuTrpArg, Extracellular
   H+ [extracellular] + Leucyl-Tryptophanyl-Arginine [extracellular] => H+ [cytosol] + Leucyl-Tryptophanyl-Arginine [cytosol]
   Genes: SLC15A1 or SLC15A2 Closed in the default model.

3029. Transport of Leutyrtyr, Extracellular
   H+ [extracellular] + Leucyl-Tyrosyl-Tyrosine [extracellular] => H+ [cytosol] + Leucyl-Tyrosyl-Tyrosine [cytosol]
   Genes: SLC15A1 or SLC15A2 Closed in the default model.

3030. Transport of LeuVal, Extracellular
   H+ [extracellular] + Leucyl-Valine [extracellular] => H+ [cytosol] + Leucyl-Valine [cytosol]
   Genes: SLC15A1 or SLC15A2 Closed in the default model.

3031. Transport of LysArgLeu, Extracellular
   H+ [extracellular] + Lysyl-Arginyl-Leucine [extracellular] => H+ [cytosol] + Lysyl-Arginyl-Leucine [cytosol]
   Genes: SLC15A1 or SLC15A2 Closed in the default model.

3032. Transport of LysCysHis, Extracellular
   H+ [extracellular] + Lysyl-Cysteinyl-Histidine [extracellular] => H+ [cytosol] + Lysyl-Cysteinyl-Histidine [cytosol]
   Genes: SLC15A1 or SLC15A2 Closed in the default model.

3033. Transport of LysGlnPhe, Extracellular
   H+ [extracellular] + Lysyl-Glutaminyl-Phenylalanine [extracellular] => H+ [cytosol] + Lysyl-Glutaminyl-Phenylalanine [cytosol]
   Genes: SLC15A1 or SLC15A2 Closed in the default model.

3034. Transport of LysGluGlu, Extracellular
   H+ [extracellular] + Lysyl-Glutamyl-Glutamate [extracellular] => H+ [cytosol] + Lysyl-Glutamyl-Glutamate [cytosol]
   Genes: SLC15A1 or SLC15A2 Closed in the default model.

3035. Transport of LysLysLys, Extracellular
   H+ [extracellular] + Lysyl-Lysyl-Lysine [extracellular] => H+ [cytosol] + Lysyl-Lysyl-Lysine [cytosol]
   Genes: SLC15A1 or SLC15A2 Closed in the default model.

3036. Transport of LysPheIle, Extracellular
   H+ [extracellular] + Lysyl-Phenylalanyl-Isoleucine [extracellular] => H+ [cytosol] + Lysyl-Phenylalanyl-Isoleucine [cytosol]
   Genes: SLC15A1 or SLC15A2 Closed in the default model.

3037. Transport of LysTrpArg, Extracellular
   H+ [extracellular] + Lysyl-Tryptophanyl-Arginine [extracellular] => H+ [cytosol] + Lysyl-Tryptophanyl-Arginine [cytosol]
   Genes: SLC15A1 or SLC15A2 Closed in the default model.

3038. Transport of LystyrIle, Extracellular
   H+ [extracellular] + Lysyl-Tyrosyl-Isoleucine [extracellular] => H+ [cytosol] + Lysyl-Tyrosyl-Isoleucine [cytosol]
   Genes: SLC15A1 or SLC15A2 Closed in the default model.

3039. Transport of LysValPhe, Extracellular
   H+ [extracellular] + Lysyl-Valyl-Phenylalanine [extracellular] => H+ [cytosol] + Lysyl-Valyl-Phenylalanine [cytosol]
   Genes: SLC15A1 or SLC15A2 Closed in the default model.

3040. Transport of LysValTrp, Extracellular
   H+ [extracellular] + Lysyl-Valyl-Tryptophan [extracellular] => H+ [cytosol] + Lysyl-Valyl-Tryptophan [cytosol]
   Genes: SLC15A1 or SLC15A2 Closed in the default model.

3041. Transport of MetArgLeu, Extracellular
   H+ [extracellular] + Methionyl-Arginyl-Leucine [extracellular] => H+ [cytosol] + Methionyl-Arginyl-Leucine [cytosol]
   Genes: SLC15A1 or SLC15A2 Closed in the default model.

3042. Transport of MetAsntyr, Extracellular
   H+ [extracellular] + Methionyl-Asparaginyl-Tyrosine [extracellular] => H+ [cytosol] + Methionyl-Asparaginyl-Tyrosine [cytosol]
   Genes: SLC15A1 or SLC15A2 Closed in the default model.

3043. Transport of MetGlntyr, Extracellular
   H+ [extracellular] + Methionyl-Glutaminyl-Tyrosine [extracellular] => H+ [cytosol] + Methionyl-Glutaminyl-Tyrosine [cytosol]
   Genes: SLC15A1 or SLC15A2 Closed in the default model.

3044. Transport of MetGlyArg, Extracellular
   H+ [extracellular] + Methionyl-Glycyl-Arginine [extracellular] => H+ [cytosol] + Methionyl-Glycyl-Arginine [cytosol]
   Genes: SLC15A1 or SLC15A2 Closed in the default model.

3045. Transport of MetHisLys, Extracellular
   H+ [extracellular] + Methionyl-Histidyl-Lysine [extracellular] => H+ [cytosol] + Methionyl-Histidyl-Lysine [cytosol]
   Genes: SLC15A1 or SLC15A2 Closed in the default model.

3046. Transport of MetMetIle, Extracellular
   H+ [extracellular] + Methionyl-Methionyl-Isoleucine [extracellular] => H+ [cytosol] + Methionyl-Methionyl-Isoleucine [cytosol]
   Genes: SLC15A1 or SLC15A2 Closed in the default model.

3047. Transport of MetPheArg, Extracellular
   H+ [extracellular] + Methionyl-Phenylalanyl-Arginine [extracellular] => H+ [cytosol] + Methionyl-Phenylalanyl-Arginine [cytosol]
   Genes: SLC15A1 or SLC15A2 Closed in the default model.

3048. Transport of MetTrpPhe, Extracellular
   H+ [extracellular] + Methionyl-Tryptophanyl-Phenylalanine [extracellular] => H+ [cytosol] + Methionyl-Tryptophanyl-Phenylalanine [cytosol]
   Genes: SLC15A1 or SLC15A2 Closed in the default model.

3049. Transport of PheAsnMet, Extracellular
   H+ [extracellular] + Phenylalanyl-Asparaginyl-Methionine [extracellular] => H+ [cytosol] + Phenylalanyl-Asparaginyl-Methionine [cytosol]
   Genes: SLC15A1 or SLC15A2 Closed in the default model.

3050. Transport of PheAsp, Extracellular
   H+ [extracellular] + Phenylalanyl-Aspartate [extracellular] => H+ [cytosol] + Phenylalanyl-Aspartate [cytosol]
   Genes: SLC15A1 or SLC15A2 Closed in the default model.

3051. Transport of PheGlnPhe, Extracellular
   H+ [extracellular] + Phenylalanyl-Glutaminyl-Phenylalanine [extracellular] => H+ [cytosol] + Phenylalanyl-Glutaminyl-Phenylalanine [cytosol]
   Genes: SLC15A1 or SLC15A2 Closed in the default model.

3052. Transport of PheLeu, Extracellular
   H+ [extracellular] + Phenylalanyl-Leucine [extracellular] => H+ [cytosol] + Phenylalanyl-Leucine [cytosol]
   Genes: SLC15A1 or SLC15A2 Closed in the default model.

3053. Transport of PheLeuAsp, Extracellular
   H+ [extracellular] + Phenylalanyl-Leucyl-Aspartate [extracellular] => H+ [cytosol] + Phenylalanyl-Leucyl-Aspartate [cytosol]
   Genes: SLC15A1 or SLC15A2 Closed in the default model.

3054. Transport of PheLeuHis, Extracellular
   H+ [extracellular] + Phenylalanyl-Leucyl-Histidine [extracellular] => H+ [cytosol] + Phenylalanyl-Leucyl-Histidine [cytosol]
   Genes: SLC15A1 or SLC15A2 Closed in the default model.

3055. Transport of PheLysAla, Extracellular
   H+ [extracellular] + Phenylalanyl-Lysyl-Alanine [extracellular] => H+ [cytosol] + Phenylalanyl-Lysyl-Alanine [cytosol]
   Genes: SLC15A1 or SLC15A2 Closed in the default model.

3056. Transport of PheLysPro, Extracellular
   H+ [extracellular] + Phenylalanyl-Lysyl-Proline [extracellular] => H+ [cytosol] + Phenylalanyl-Lysyl-Proline [cytosol]
   Genes: SLC15A1 or SLC15A2 Closed in the default model.

3057. Transport of PhePhe, Extracellular
   H+ [extracellular] + Phenylalanyl-Phenylalanine [extracellular] => H+ [cytosol] + Phenylalanyl-Phenylalanine [cytosol]
   Genes: SLC15A1 or SLC15A2 Closed in the default model.

3058. Transport of PhePheAsn, Extracellular
   H+ [extracellular] + Phenylalanyl-Phenylalaninyl-Asparagine [extracellular] => H+ [cytosol] + Phenylalanyl-Phenylalaninyl-Asparagine [cytosol]
   Genes: SLC15A1 or SLC15A2 Closed in the default model.

3059. Transport of PhePheThr, Extracellular
   H+ [extracellular] + Phenylalanyl-Phenylalaninyl-Threonine [extracellular] => H+ [cytosol] + Phenylalanyl-Phenylalaninyl-Threonine [cytosol]
   Genes: SLC15A1 or SLC15A2 Closed in the default model.

3060. Transport of PheProArg, Extracellular
   H+ [extracellular] + Phenylalanyl-Prolyl-Arginine [extracellular] => H+ [cytosol] + Phenylalanyl-Prolyl-Arginine [cytosol]
   Genes: SLC15A1 or SLC15A2 Closed in the default model.

3061. Transport of PheSerTrp, Extracellular
   H+ [extracellular] + Phenylalanyl-Seryl-Tryptophan [extracellular] => H+ [cytosol] + Phenylalanyl-Seryl-Tryptophan [cytosol]
   Genes: SLC15A1 or SLC15A2 Closed in the default model.

3062. Transport of PheThrLys, Extracellular
   H+ [extracellular] + Phenylalanyl-Threonyl-Lysine [extracellular] => H+ [cytosol] + Phenylalanyl-Threonyl-Lysine [cytosol]
   Genes: SLC15A1 or SLC15A2 Closed in the default model.

3063. Transport of PheTrpLeu, Extracellular
   H+ [extracellular] + Phenylalanyl-Tryptophanyl-Leucine [extracellular] => H+ [cytosol] + Phenylalanyl-Tryptophanyl-Leucine [cytosol]
   Genes: SLC15A1 or SLC15A2 Closed in the default model.

3064. Transport of Phetyr, Extracellular
   H+ [extracellular] + Phenylalanyl-Tyrosine [extracellular] => H+ [cytosol] + Phenylalanyl-Tyrosine [cytosol]
   Genes: SLC15A1 or SLC15A2 Closed in the default model.

3065. Transport of PhetyrGln, Extracellular
   H+ [extracellular] + Phenylalanyl-Tyrosinyl-Glutamine [extracellular] => H+ [cytosol] + Phenylalanyl-Tyrosinyl-Glutamine [cytosol]
   Genes: SLC15A1 or SLC15A2 Closed in the default model.

3066. Transport of PhetyrLys, Extracellular
   H+ [extracellular] + Phenylalanyl-Tyrosinyl-Lysine [extracellular] => H+ [cytosol] + Phenylalanyl-Tyrosinyl-Lysine [cytosol]
   Genes: SLC15A1 or SLC15A2 Closed in the default model.

3067. Transport of ProArgAsp, Extracellular
   H+ [extracellular] + Prolyl-Arginyl-Aspartate [extracellular] => H+ [cytosol] + Prolyl-Arginyl-Aspartate [cytosol]
   Genes: SLC15A1 or SLC15A2 Closed in the default model.

3068. Transport of ProArgCys, Extracellular
   H+ [extracellular] + Prolyl-Arginyl-Cysteine [extracellular] => H+ [cytosol] + Prolyl-Arginyl-Cysteine [cytosol]
   Genes: SLC15A1 or SLC15A2 Closed in the default model.

3069. Transport of ProAsnCys, Extracellular
   H+ [extracellular] + Prolyl-Asparaginyl-Cysteine [extracellular] => H+ [cytosol] + Prolyl-Asparaginyl-Cysteine [cytosol]
   Genes: SLC15A1 or SLC15A2 Closed in the default model.

3070. Transport of ProCys, Extracellular
   H+ [extracellular] + Prolyl-Cysteine [extracellular] => H+ [cytosol] + Prolyl-Cysteine [cytosol]
   Genes: SLC15A1 or SLC15A2 Closed in the default model.

3071. Transport of ProGlnPro, Extracellular
   H+ [extracellular] + Prolyl-Glutaminyl-Proline [extracellular] => H+ [cytosol] + Prolyl-Glutaminyl-Proline [cytosol]
   Genes: SLC15A1 or SLC15A2 Closed in the default model.

3072. Transport of ProGluLys, Extracellular
   H+ [extracellular] + Prolyl-Glutamatsyl-Lysine [extracellular] => H+ [cytosol] + Prolyl-Glutamatsyl-Lysine [cytosol]
   Genes: SLC15A1 or SLC15A2 Closed in the default model.

3073. Transport of ProHis, Extracellular
   H+ [extracellular] + Prolyl-Histidine [extracellular] => H+ [cytosol] + Prolyl-Histidine [cytosol]
   Genes: SLC15A1 or SLC15A2 Closed in the default model.

3074. Transport of ProHistyr, Extracellular
   H+ [extracellular] + Prolyl-Histidyl-Tyrosine [extracellular] => H+ [cytosol] + Prolyl-Histidyl-Tyrosine [cytosol]
   Genes: SLC15A1 or SLC15A2 Closed in the default model.

3075. Transport of ProLeuArg, Extracellular
   H+ [extracellular] + Prolyl-Leucyl-Arginine [extracellular] => H+ [cytosol] + Prolyl-Leucyl-Arginine [cytosol]
   Genes: SLC15A1 or SLC15A2 Closed in the default model.

3076. Transport of ProLysPro, Extracellular
   H+ [extracellular] + Prolyl-Lysyl-Proline [extracellular] => H+ [cytosol] + Prolyl-Lysyl-Proline [cytosol]
   Genes: SLC15A1 or SLC15A2 Closed in the default model.

3077. Transport of ProPhe, Extracellular
   H+ [extracellular] + Prolyl-Phenylalanine [extracellular] => H+ [cytosol] + Prolyl-Phenylalanine [cytosol]
   Genes: SLC15A1 or SLC15A2 Closed in the default model.

3078. Transport of ProProArg, Extracellular
   H+ [extracellular] + Prolyl-Prolyl-Arginine [extracellular] => H+ [cytosol] + Prolyl-Prolyl-Arginine [cytosol]
   Genes: SLC15A1 or SLC15A2 Closed in the default model.

3079. Transport of ProProPro, Extracellular
   H+ [extracellular] + Prolyl-Prolyl-Proline [extracellular] => H+ [cytosol] + Prolyl-Prolyl-Proline [cytosol]
   Genes: SLC15A1 or SLC15A2 Closed in the default model.

3080. Transport of ProTrpLys, Extracellular
   H+ [extracellular] + Prolyl-Tryptophanyl-Lysine [extracellular] => H+ [cytosol] + Prolyl-Tryptophanyl-Lysine [cytosol]
   Genes: SLC15A1 or SLC15A2 Closed in the default model.

3081. Transport of ProTrpThr, Extracellular
   H+ [extracellular] + Prolyl-Tryptophanyl-Threonine [extracellular] => H+ [cytosol] + Prolyl-Tryptophanyl-Threonine [cytosol]
   Genes: SLC15A1 or SLC15A2 Closed in the default model.

3082. Transport of ProValGln, Extracellular
   H+ [extracellular] + Prolyl-Valyl-Glutamine [extracellular] => H+ [cytosol] + Prolyl-Valyl-Glutamine [cytosol]
   Genes: SLC15A1 or SLC15A2 Closed in the default model.

3083. Transport of SerArgAla, Extracellular
   H+ [extracellular] + Seryl-Arginyl-Alanine [extracellular] => H+ [cytosol] + Seryl-Arginyl-Alanine [cytosol]
   Genes: SLC15A1 or SLC15A2 Closed in the default model.

3084. Transport of SerArgTrp, Extracellular
   H+ [extracellular] + Seryl-Arginyl-Tryptophan [extracellular] => H+ [cytosol] + Seryl-Arginyl-Tryptophan [cytosol]
   Genes: SLC15A1 or SLC15A2 Closed in the default model.

3085. Transport of SerCysArg, Extracellular
   H+ [extracellular] + Seryl-Cysteinyl-Arginine [extracellular] => H+ [cytosol] + Seryl-Cysteinyl-Arginine [cytosol]
   Genes: SLC15A1 or SLC15A2 Closed in the default model.

3086. Transport of SerGlyGlu, Extracellular
   H+ [extracellular] + Seryl-Glycyl-Glutamate [extracellular] => H+ [cytosol] + Seryl-Glycyl-Glutamate [cytosol]
   Genes: SLC15A1 or SLC15A2 Closed in the default model.

3087. Transport of SerLysHis, Extracellular
   H+ [extracellular] + Seryl-Lysyl-Histidine [extracellular] => H+ [cytosol] + Seryl-Lysyl-Histidine [cytosol]
   Genes: SLC15A1 or SLC15A2 Closed in the default model.

3088. Transport of SerPheLys, Extracellular
   H+ [extracellular] + Seryl-Phenylalanyl-Lysine [extracellular] => H+ [cytosol] + Seryl-Phenylalanyl-Lysine [cytosol]
   Genes: SLC15A1 or SLC15A2 Closed in the default model.

3089. Transport of SerTrpHis, Extracellular
   H+ [extracellular] + Seryl-Tryptophanyl-Histidine [extracellular] => H+ [cytosol] + Seryl-Tryptophanyl-Histidine [cytosol]
   Genes: SLC15A1 or SLC15A2 Closed in the default model.

3090. Transport of ThrArgtyr, Extracellular
   H+ [extracellular] + Threonyl-Arginyl-Tyrosine [extracellular] => H+ [cytosol] + Threonyl-Arginyl-Tyrosine [cytosol]
   Genes: SLC15A1 or SLC15A2 Closed in the default model.

3091. Transport of ThrAsntyr, Extracellular
   H+ [extracellular] + Threonyl-Asparaginyl-Tyrosine [extracellular] => H+ [cytosol] + Threonyl-Asparaginyl-Tyrosine [cytosol]
   Genes: SLC15A1 or SLC15A2 Closed in the default model.

3092. Transport of ThrGlnGlu, Extracellular
   H+ [extracellular] + Threonyl-Glutaminyl-Glutamate [extracellular] => H+ [cytosol] + Threonyl-Glutaminyl-Glutamate [cytosol]
   Genes: SLC15A1 or SLC15A2 Closed in the default model.

3093. Transport of ThrGlntyr, Extracellular
   H+ [extracellular] + Threonyl-Glutaminyl-Tyrosine [extracellular] => H+ [cytosol] + Threonyl-Glutaminyl-Tyrosine [cytosol]
   Genes: SLC15A1 or SLC15A2 Closed in the default model.

3094. Transport of ThrHisHis, Extracellular
   H+ [extracellular] + Threonyl-Histidinyl-Histidine [extracellular] => H+ [cytosol] + Threonyl-Histidinyl-Histidine [cytosol]
   Genes: SLC15A1 or SLC15A2 Closed in the default model.

3095. Transport of ThrIleArg, Extracellular
   H+ [extracellular] + Threonyl-Isoleucyl-Arginine [extracellular] => H+ [cytosol] + Threonyl-Isoleucyl-Arginine [cytosol]
   Genes: SLC15A1 or SLC15A2 Closed in the default model.

3096. Transport of ThrMetArg, Extracellular
   H+ [extracellular] + Threonyl-Methionyl-Arginine [extracellular] => H+ [cytosol] + Threonyl-Methionyl-Arginine [cytosol]
   Genes: SLC15A1 or SLC15A2 Closed in the default model.

3097. Transport of ThrPheArg, Extracellular
   H+ [extracellular] + Threonyl-Phenylalanyl-Arginine [extracellular] => H+ [cytosol] + Threonyl-Phenylalanyl-Arginine [cytosol]
   Genes: SLC15A1 or SLC15A2 Closed in the default model.

3098. Transport of ThrSerArg, Extracellular
   H+ [extracellular] + Threonyl-Seryl-Arginine [extracellular] => H+ [cytosol] + Threonyl-Seryl-Arginine [cytosol]
   Genes: SLC15A1 or SLC15A2 Closed in the default model.

3099. Transport of ThrThrArg, Extracellular
   H+ [extracellular] + Threonyl-Threonyl-Arginine [extracellular] => H+ [cytosol] + Threonyl-Threonyl-Arginine [cytosol]
   Genes: SLC15A1 or SLC15A2 Closed in the default model.

3100. Transport of ThrtyrMet, Extracellular
   H+ [extracellular] + Threonyl-Tyrosyl-Methionine [extracellular] => H+ [cytosol] + Threonyl-Tyrosyl-Methionine [cytosol]
   Genes: SLC15A1 or SLC15A2 Closed in the default model.

3101. Transport of TrpAlaPro, Extracellular
   H+ [extracellular] + Tryptophanyl-Alanyl-Proline [extracellular] => H+ [cytosol] + Tryptophanyl-Alanyl-Proline [cytosol]
   Genes: SLC15A1 or SLC15A2 Closed in the default model.

3102. Transport of TrpArgAla, Extracellular
   H+ [extracellular] + Tryptophanyl-Arginyl-Alanine [extracellular] => H+ [cytosol] + Tryptophanyl-Arginyl-Alanine [cytosol]
   Genes: SLC15A1 or SLC15A2 Closed in the default model.

3103. Transport of TrpAspAsp, Extracellular
   H+ [extracellular] + Tryptophanyl-Aspartyl-Aspartate [extracellular] => H+ [cytosol] + Tryptophanyl-Aspartyl-Aspartate [cytosol]
   Genes: SLC15A1 or SLC15A2 Closed in the default model.

3104. Transport of TrpGlnGln, Extracellular
   H+ [extracellular] + Tryptophanyl-Glutaminyl-Glutamine [extracellular] => H+ [cytosol] + Tryptophanyl-Glutaminyl-Glutamine [cytosol]
   Genes: SLC15A1 or SLC15A2 Closed in the default model.

3105. Transport of TrpGluGly, Extracellular
   H+ [extracellular] + Tryptophanyl-Glutamyl-Glycine [extracellular] => H+ [cytosol] + Tryptophanyl-Glutamyl-Glycine [cytosol]
   Genes: SLC15A1 or SLC15A2 Closed in the default model.

3106. Transport of TrpGluLeu, Extracellular
   H+ [extracellular] + Tryptophanyl-Glutamyl-Leucine [extracellular] => H+ [cytosol] + Tryptophanyl-Glutamyl-Leucine [cytosol]
   Genes: SLC15A1 or SLC15A2 Closed in the default model.

3107. Transport of TrpGluPro, Extracellular
   H+ [extracellular] + Tryptophanyl-Glutamyl-Proline [extracellular] => H+ [cytosol] + Tryptophanyl-Glutamyl-Proline [cytosol]
   Genes: SLC15A1 or SLC15A2 Closed in the default model.

3108. Transport of TrpGlutyr, Extracellular
   H+ [extracellular] + Tryptophanyl-Glutamyl-Tyrosine [extracellular] => H+ [cytosol] + Tryptophanyl-Glutamyl-Tyrosine [cytosol]
   Genes: SLC15A1 or SLC15A2 Closed in the default model.

3109. Transport of TrpGlyLeu, Extracellular
   H+ [extracellular] + Tryptophanyl-Glycyl-Leucine [extracellular] => H+ [cytosol] + Tryptophanyl-Glycyl-Leucine [cytosol]
   Genes: SLC15A1 or SLC15A2 Closed in the default model.

3110. Transport of TrpGlyPhe, Extracellular
   H+ [extracellular] + Tryptophanyl-Glycyl-Phenylalanine [extracellular] => H+ [cytosol] + Tryptophanyl-Glycyl-Phenylalanine [cytosol]
   Genes: SLC15A1 or SLC15A2 Closed in the default model.

3111. Transport of TrpGlyVal, Extracellular
   H+ [extracellular] + Tryptophanyl-Glycyl-Valine [extracellular] => H+ [cytosol] + Tryptophanyl-Glycyl-Valine [cytosol]
   Genes: SLC15A1 or SLC15A2 Closed in the default model.

3112. Transport of TrpHisMet, Extracellular
   H+ [extracellular] + Tryptophanyl-Histidyl-Methionine [extracellular] => H+ [cytosol] + Tryptophanyl-Histidyl-Methionine [cytosol]
   Genes: SLC15A1 or SLC15A2 Closed in the default model.

3113. Transport of TrpIleLys, Extracellular
   H+ [extracellular] + Tryptophanyl-Isoleucyl-Lysine [extracellular] => H+ [cytosol] + Tryptophanyl-Isoleucyl-Lysine [cytosol]
   Genes: SLC15A1 or SLC15A2 Closed in the default model.

3114. Transport of TrpIleTrp, Extracellular
   H+ [extracellular] + Tryptophanyl-Isoleucyl-Tryptophan [extracellular] => H+ [cytosol] + Tryptophanyl-Isoleucyl-Tryptophan [cytosol]
   Genes: SLC15A1 or SLC15A2 Closed in the default model.

3115. Transport of TrpLeuVal, Extracellular
   H+ [extracellular] + Tryptophanyl-Leucyl-Valine [extracellular] => H+ [cytosol] + Tryptophanyl-Leucyl-Valine [cytosol]
   Genes: SLC15A1 or SLC15A2 Closed in the default model.

3116. Transport of TrpLys, Extracellular
   H+ [extracellular] + Tryptophanyl-Lysine [extracellular] => H+ [cytosol] + Tryptophanyl-Lysine [cytosol]
   Genes: SLC15A1 or SLC15A2 Closed in the default model.

3117. Transport of TrpMetArg, Extracellular
   H+ [extracellular] + Tryptophanyl-Methionyl-Arginine [extracellular] => H+ [cytosol] + Tryptophanyl-Methionyl-Arginine [cytosol]
   Genes: SLC15A1 or SLC15A2 Closed in the default model.

3118. Transport of TrpMetVal, Extracellular
   H+ [extracellular] + Tryptophanyl-Methionyl-Valine [extracellular] => H+ [cytosol] + Tryptophanyl-Methionyl-Valine [cytosol]
   Genes: SLC15A1 or SLC15A2 Closed in the default model.

3119. Transport of TrpPhe, Extracellular
   H+ [extracellular] + Tryptophanyl-Phenylalanine [extracellular] => H+ [cytosol] + Tryptophanyl-Phenylalanine [cytosol]
   Genes: SLC15A1 or SLC15A2 Closed in the default model.

3120. Transport of TrpProGly, Extracellular
   H+ [extracellular] + Tryptophanyl-Prolyl-Glycine [extracellular] => H+ [cytosol] + Tryptophanyl-Prolyl-Glycine [cytosol]
   Genes: SLC15A1 or SLC15A2 Closed in the default model.

3121. Transport of TrpProLeu, Extracellular
   H+ [extracellular] + Tryptophanyl-Prolyl-Leucine [extracellular] => H+ [cytosol] + Tryptophanyl-Prolyl-Leucine [cytosol]
   Genes: SLC15A1 or SLC15A2 Closed in the default model.

3122. Transport of TrpProVal, Extracellular
   H+ [extracellular] + Tryptophanyl-Prolyl-Valine [extracellular] => H+ [cytosol] + Tryptophanyl-Prolyl-Valine [cytosol]
   Genes: SLC15A1 or SLC15A2 Closed in the default model.

3123. Transport of TrpSertyr, Extracellular
   H+ [extracellular] + Tryptophanyl-Seryl-Tyrosine [extracellular] => H+ [cytosol] + Tryptophanyl-Seryl-Tyrosine [cytosol]
   Genes: SLC15A1 or SLC15A2 Closed in the default model.

3124. Transport of TrpThrGlu, Extracellular
   H+ [extracellular] + Tryptophanyl-Threonyl-Glutamate [extracellular] => H+ [cytosol] + Tryptophanyl-Threonyl-Glutamate [cytosol]
   Genes: SLC15A1 or SLC15A2 Closed in the default model.

3125. Transport of TrpThrIle, Extracellular
   H+ [extracellular] + Tryptophanyl-Threonyl-Isoleucine [extracellular] => H+ [cytosol] + Tryptophanyl-Threonyl-Isoleucine [cytosol]
   Genes: SLC15A1 or SLC15A2 Closed in the default model.

3126. Transport of TrpThrtyr, Extracellular
   H+ [extracellular] + Tryptophanyl-Threonyl-Tyrosine [extracellular] => H+ [cytosol] + Tryptophanyl-Threonyl-Tyrosine [cytosol]
   Genes: SLC15A1 or SLC15A2 Closed in the default model.

3127. Transport of TrptyrGln, Extracellular
   H+ [extracellular] + Tryptophanyl-Tyrosyl-Glutamine [extracellular] => H+ [cytosol] + Tryptophanyl-Tyrosyl-Glutamine [cytosol]
   Genes: SLC15A1 or SLC15A2 Closed in the default model.

3128. Transport of Trptyrtyr, Extracellular
   H+ [extracellular] + Tryptophanyl-Tyrosyl-Tyrosine [extracellular] => H+ [cytosol] + Tryptophanyl-Tyrosyl-Tyrosine [cytosol]
   Genes: SLC15A1 or SLC15A2 Closed in the default model.

3129. Transport of TrpValAsp, Extracellular
   H+ [extracellular] + Tryptophanyl-Valyl-Aspartate [extracellular] => H+ [cytosol] + Tryptophanyl-Valyl-Aspartate [cytosol]
   Genes: SLC15A1 or SLC15A2 Closed in the default model.

3130. Transport of TyrAla, Extracellular
   H+ [extracellular] + Tyrosyl-Alanine [extracellular] => H+ [cytosol] + Tyrosyl-Alanine [cytosol]
   Genes: SLC15A1 or SLC15A2 Closed in the default model.

3131. Transport of TyrAlaPhe, Extracellular
   H+ [extracellular] + Tyrosyl-Alaninyl-Phenylalanine [extracellular] => H+ [cytosol] + Tyrosyl-Alaninyl-Phenylalanine [cytosol]
   Genes: SLC15A1 or SLC15A2 Closed in the default model.

3132. Transport of TyrArgGlu, Extracellular
   H+ [extracellular] + Tyrosyl-Arginyl-Glutamate [extracellular] => H+ [cytosol] + Tyrosyl-Arginyl-Glutamate [cytosol]
   Genes: SLC15A1 or SLC15A2 Closed in the default model.

3133. Transport of TyrArgSer, Extracellular
   H+ [extracellular] + Tyrosyl-Arginyl-Serine [extracellular] => H+ [cytosol] + Tyrosyl-Arginyl-Serine [cytosol]
   Genes: SLC15A1 or SLC15A2 Closed in the default model.

3134. Transport of TyrAspArg, Extracellular
   H+ [extracellular] + Tyrosyl-Aspartyl-Arginine [extracellular] => H+ [cytosol] + Tyrosyl-Aspartyl-Arginine [cytosol]
   Genes: SLC15A1 or SLC15A2 Closed in the default model.

3135. Transport of TyrCysGly, Extracellular
   H+ [extracellular] + Tyrosyl-Cysteinyl-Glycine [extracellular] => H+ [cytosol] + Tyrosyl-Cysteinyl-Glycine [cytosol]
   Genes: SLC15A1 or SLC15A2 Closed in the default model.

3136. Transport of TyrCysThr, Extracellular
   H+ [extracellular] + Tyrosyl-Cysteinyl-Threonine [extracellular] => H+ [cytosol] + Tyrosyl-Cysteinyl-Threonine [cytosol]
   Genes: SLC15A1 or SLC15A2 Closed in the default model.

3137. Transport of TyrGlu, Extracellular
   H+ [extracellular] + Tyrosyl-Glutamate [extracellular] => H+ [cytosol] + Tyrosyl-Glutamate [cytosol]
   Genes: SLC15A1 or SLC15A2 Closed in the default model.

3138. Transport of TyrLeuArg, Extracellular
   H+ [extracellular] + Tyrosyl-Leucyl-Arginine [extracellular] => H+ [cytosol] + Tyrosyl-Leucyl-Arginine [cytosol]
   Genes: SLC15A1 or SLC15A2 Closed in the default model.

3139. Transport of TyrPhetyr, Extracellular
   H+ [extracellular] + Tyrosyl-Phenylalanyl-Tyrosine [extracellular] => H+ [cytosol] + Tyrosyl-Phenylalanyl-Tyrosine [cytosol]
   Genes: SLC15A1 or SLC15A2 Closed in the default model.

3140. Transport of TyrThr, Extracellular
   H+ [extracellular] + Tyrosyl-Threonine [extracellular] => H+ [cytosol] + Tyrosyl-Threonine [cytosol]
   Genes: SLC15A1 or SLC15A2 Closed in the default model.

3141. Transport of TyrTrpPhe, Extracellular
   H+ [extracellular] + Tyrosyl-Tryptophanyl-Phenylalanine [extracellular] => H+ [cytosol] + Tyrosyl-Tryptophanyl-Phenylalanine [cytosol]
   Genes: SLC15A1 or SLC15A2 Closed in the default model.

3142. Transport of Tyrtyr, Extracellular
   H+ [extracellular] + Tyrosyl-Tyrosine [extracellular] => H+ [cytosol] + Tyrosyl-Tyrosine [cytosol]
   Genes: SLC15A1 or SLC15A2 Closed in the default model.

3143. Transport of TyrValMet, Extracellular
   H+ [extracellular] + Tyrosyl-Valyl-Methionine [extracellular] => H+ [cytosol] + Tyrosyl-Valyl-Methionine [cytosol]
   Genes: SLC15A1 or SLC15A2 Closed in the default model.